One subsystem of AGORA2 Clostridium glycolicum ATCC 14880, a genome-scale metabolic model of Clostridium glycolicum ATCC 14880, version 2.01: 11 reactions and 12 genes.

- apoprotein + CoA -> acyl carrier protein + H+ + adenosine 3,5-bismonophosphate(4-) in the cytosol. acyl-carrier protein synthase (EC 2.7.8.7), encoded by (g.207085.CDS.3766 or g.207085.CDS.2883) or g.207085.CDS.1952. MetaNetX MNXR81542.
- beta-alanine + ATP + (R)-Pantoate -> AMP + H+ + (R)-Pantothenate + Diphosphate in the cytosol. pantothenate synthase (EC 6.3.2.1), encoded by 1121315.3.2548.peg. MetaNetX MNXR4088.
- ATP + (R)-Pantothenate -> D-4-Phosphopantothenate + ADP + H+ in the cytosol. Pantothenate Kinase (EC 2.7.1.33), encoded by 1121315.3.480_9.peg. Rhea 16376; KEGG R03018; MetaNetX MNXR103050.
- D-4-Phosphopantothenate + ATP + L-cysteine -> N-((R)-4-Phosphopantothenoyl)-L-cysteine + AMP + H+ + Diphosphate in the cytosol. Phosphopantothenate-Cysteine Ligase (EC 6.3.2.-, 6.3.2.5), encoded by 1121315.3.peg.3146. Rhea 25159; KEGG R04230; MetaNetX MNXR103120.
- N-((R)-4-Phosphopantothenoyl)-L-cysteine + H+ -> CO2 + Pantetheine 4-phosphate in the cytosol. Phosphopantothenoylcysteine Decarboxylase (EC 4.1.1.36), encoded by 1121315.3.3146.peg. Rhea 16796; KEGG R03269; MetaNetX MNXR103098.
- ATP + H+ + Pantetheine 4-phosphate -> Dephospho-CoA + Diphosphate in the cytosol. Phosphopantetheine Adenylyltransferase (Ec 2.7.7.3), encoded by 1121315.3.3128_15.peg. MetaNetX MNXR4514.
- ATP + Dephospho-CoA -> ADP + CoA + H+ in the cytosol. Dephospho Coenzyme A Kinase (EC 2.7.1.24), encoded by 1121315.3.1961_12.peg. Rhea 18248; KEGG R00130; MetaNetX MNXR97762.
- ATP + pantetheine <-> ADP + H+ + Pantetheine 4-phosphate in the cytosol. ATP:Pantothenate 4-Phosphotransferase (EC 2.7.1.33), encoded by 1121315.3.480_9.peg. MetaNetX MNXR5843.
- D-4-Phosphopantothenate + CTP + L-cysteine -> N-((R)-4-Phosphopantothenoyl)-L-cysteine + CMP + H+ + Diphosphate in the cytosol. (R)-4-Phosphopantothenate:L-Cysteine Ligase Ec:6.3.2.5, encoded by 1121315.3.3146.peg. MetaNetX MNXR4400.
- 2-Dehydropantoate <-> 3-methyl-2-oxobutanoate + formaldehyde in the cytosol. 2 dehydropantoate formaldehyde lyase 3 methyl 2 oxobutanoate forming, encoded by g.207085.CDS.3059 or g.207085.CDS.2763. MetaNetX MNXR7147.
- 3-methyl-2-oxobutanoate + H2O + 5,10-Methylenetetrahydrofolate -> 2-Dehydropantoate + 5,6,7,8-Tetrahydrofolate in the cytosol. 3-methyl-2-oxobutanoate hydroxymethyltransferase (EC 2.1.2.11), encoded by 1121315.3.2547.peg. MetaNetX MNXR3626.

Subsystem: CoA synthesis